Pyrimidine synthesis in Staphylococcus aureus M0326
Subsystem of AGORA2 Staphylococcus aureus M0326, a genome-scale metabolic model of Staphylococcus aureus M0326, version 2.01. It holds 23 reactions and 14 genes.

1. Carbamoyl-Phosphate Synthase (Glutamine-Hydrolysing), EC 6.3.5.5
   2 ATP + L-glutamine + H2O + Bicarbonate → 2 ADP + Carbamoyl phosphate + L-glutamate + 2 H+ + phosphate  (cytosol)
   Genes: 1157020.3.673_4.peg or 1157020.3.674_1.peg

2. aspartate carbamoyltransferase, EC 2.1.3.2
   L-aspartate + Carbamoyl phosphate → N-Carbamoyl-L-aspartate + H+ + phosphate  (cytosol)
   Genes: 1157020.3.671_5.peg

3. Dihydroorotase, EC 3.5.2.3
   (S)-dihydroorotate + H2O ⇌ N-Carbamoyl-L-aspartate + H+  (cytosol)
   Genes: 1157020.3.672_6.peg

4. CTP Synthase (Glutamine), EC 6.3.4.2
   ATP + L-glutamine + H2O + UTP → ADP + CTP + L-glutamate + 2 H+ + phosphate  (cytosol)
   Genes: 1157020.3.1658_19.peg

5. dihydoorotic acid dehydrogenase (quinone8), EC 1.3.5.2
   (S)-dihydroorotate + Ubiquinone-8 → Orotate + Ubiquinol-8  (cytosol)
   Genes: 1157020.3.2099_12.peg

6. Orotidine-5-phosphate pyrophosphate phosphoribosyltransferase, EC 2.4.2.10
   Orotate + 5-Phospho-alpha-D-ribose 1-diphosphate → Orotidine 5-phosphate + Diphosphate  (cytosol)
   Genes: 1157020.3.676_13.peg

7. Orotidine-5-Phosphate Decarboxylase, EC 4.1.1.23
   H+ + Orotidine 5-phosphate → CO2 + UMP  (cytosol)
   Genes: 1157020.3.675_14.peg

8. dihydroorotic acid (menaquinone-8), EC 1.3.5.2
   (S)-dihydroorotate + Menaquinone 8 → Menaquinol 8 + Orotate  (cytosol)
   Genes: 1157020.3.2099_12.peg

9. Uridine Kinase (ATP:Uridine), EC 2.7.1.213, 2.7.1.48
   ATP + Uridine → ADP + H+ + UMP  (cytosol)
   Genes: SYE_RS09845

10. cytidine kinase (dCTP:Cytidine), EC 2.7.1.48
   Cytidine + dCTP → CMP + dCDP + H+  (cytosol)
   Genes: SYE_RS09845

11. cytidine kinase (dUTP:Cytidine), EC 2.7.1.48
   Cytidine + dUTP → CMP + dUDP + H+  (cytosol)
   Genes: SYE_RS09845

12. cytidine kinase (dATP:Cytidine), EC 2.7.1.48
   Cytidine + dATP → CMP + dADP + H+  (cytosol)
   Genes: SYE_RS09845

13. cytidine kinase (dGTP:Cytidine), EC 2.7.1.48
   Cytidine + dGTP → CMP + dGDP + H+  (cytosol)
   Genes: SYE_RS09845

14. cytidine kinase (dTTP:Cytidine), EC 2.7.1.48
   Cytidine + dTTP → CMP + dTDP + H+  (cytosol)
   Genes: SYE_RS09845

15. uridine kinase (GTP:Uridine), EC 2.7.1.48
   GTP + Uridine → GDP + H+ + UMP  (cytosol)
   Genes: SYE_RS09845

16. uridine kinase (ITP:Uridine), EC 2.7.1.48
   ITP(3-) + Uridine → H+ + IDP(3-) + UMP  (cytosol)
   Genes: SYE_RS09845

17. uridine kinase (UTP:Uridine), EC 2.7.1.48
   Uridine + UTP → H+ + UDP + UMP  (cytosol)
   Genes: SYE_RS09845

18. uridine kinase (dCTP:Uridine), EC 2.7.1.48
   dCTP + Uridine → dCDP + H+ + UMP  (cytosol)
   Genes: SYE_RS09845

19. uridine kinase (dUTP:Uridine), EC 2.7.1.48
   dUTP + Uridine → dUDP + H+ + UMP  (cytosol)
   Genes: SYE_RS09845

20. uridine kinase (dATP:Uridine), EC 2.7.1.48
   dATP + Uridine → dADP + H+ + UMP  (cytosol)
   Genes: SYE_RS09845

21. uridine kinase (dGTP:Uridine), EC 2.7.1.48
   dGTP + Uridine → dGDP + H+ + UMP  (cytosol)
   Genes: SYE_RS09845

22. uridine kinase (dTTP:Uridine), EC 2.7.1.48
   dTTP + Uridine → dTDP + H+ + UMP  (cytosol)
   Genes: SYE_RS09845

23. yUMP synthetase, EC 4.2.1.70
   alpha-D-Ribose 5-phosphate + uracil ⇌ H2O + Pseudouridine 5-phosphate  (cytosol)
   Genes: (SYE_RS07930 and SYE_RS12990) or (unknown gene and SYE_RS07560 and unknown genes and SYE_RS10490 and SYE_RS09265)

Genes: 1157020.3.671_5.peg, 1157020.3.673_4.peg, 1157020.3.674_1.peg, 1157020.3.1658_19.peg, 1157020.3.2099_12.peg, 1157020.3.672_6.peg, 1157020.3.675_14.peg, 1157020.3.676_13.peg, SYE_RS09845, SYE_RS07930, SYE_RS12990, SYE_RS07560, SYE_RS10490, SYE_RS09265